One subsystem of FNEB7-bin-3 (celawson87/reverseEcology), a genome-scale metabolic model of an organism or community that the file does not name: 11 reactions and 12 genes.
The model file names no subsystems; reactions are grouped by the subsystem or pathway that their identifiers have in BiGG, VMH, KEGG or MetaCyc, so a group may be only a fragment of its pathway.

reaction | equation | compartment | EC | gene rule | PMID
CoA:apo-[acyl-carrier-protein] pantetheinephosphotransferase | CoA + apo-ACP ⇌ Adenosine 3-5-bisphosphate + H+ + ACP | cytosol | 2.7.8.-, 2.7.8.7 | FNEB7-bin-3_CDS_5718 | -
ATP:pantothenate 4'-phosphotransferase | ATP + PAN ⇌ ADP + H+ + 4-phosphopantothenate | cytosol | 2.7.1.33 | FNEB7-bin-3_CDS_4239 | -
4 Phosphopantothenate L cysteine ligase | CTP + L-Cysteine + 4-phosphopantothenate → PPi + CMP + 2 H+ + (R)-4'-Phosphopantothenoyl-L-cysteine | cytosol | 6.3.2.5 | FNEB7-bin-3_CDS_4854 | -
N-[(R)-4'-Phosphopantothenoyl]-L-cysteine carboxy-lyase | H+ + (R)-4'-Phosphopantothenoyl-L-cysteine → CO2 + Phosphopantetheine | cytosol | 4.1.1.36 | FNEB7-bin-3_CDS_4854 and (FNEB7-bin-3_CDS_4854 or FNEB7-bin-3_CDS_4855) | -
ATP:pantetheine-4'-phosphate adenylyltransferase | ATP + Phosphopantetheine ⇌ PPi + Dephospho-CoA | cytosol | 2.7.7.3 | FNEB7-bin-3_CDS_5116 or FNEB7-bin-3_CDS_7188 | -
ATP:dephospho-CoA 3'-phosphotransferase | ATP + Dephospho-CoA → ADP + CoA + H+ | cytosol | 2.7.1.24 | FNEB7-bin-3_CDS_7396 | -
4 Phosphopantothenate L cysteine ligase | ATP + L-Cysteine + 4-phosphopantothenate → PPi + AMP + 2 H+ + (R)-4'-Phosphopantothenoyl-L-cysteine | cytosol | 6.3.2.5, 6.3.2.51 | FNEB7-bin-3_CDS_4854 | -
Pantoate NADP 2 oxidoreductase | NADP + Pantoate ⇌ NADPH + H+ + 2-Dehydropantoate | cytosol | 1.1.1.169 | FNEB7-bin-3_CDS_4874 | -
5 10 Methylenetetrahydrofolate 3 methyl 2 oxobutanoate hydroxymethyltransferase | H2O + 3-Methyl-2-oxobutanoate + 5-10-Methylenetetrahydrofolate ⇌ Tetrahydrofolate + 2-Dehydropantoate | cytosol | 2.1.2.11 | FNEB7-bin-3_CDS_4975 or FNEB7-bin-3_CDS_7417 | -
2,3-Dihydroxy-3-methylbutanoate:NADP+ oxidoreductase (isomerizing) | NADPH + H+ + ALCTT ⇌ NADP + 2,3-Dihydroxy-isovalerate | cytosol | 1.1.1.86 | FNEB7-bin-3_CDS_4874 or FNEB7-bin-3_CDS_4874 | -
2,3-Dihydroxy-3-methylbutanoate hydro-lyase | 2,3-Dihydroxy-isovalerate → H2O + 3-Methyl-2-oxobutanoate | cytosol | 4.2.1.9 | FNEB7-bin-3_CDS_4443 or FNEB7-bin-3_CDS_5599 | -

Genes: FNEB7-bin-3_CDS_4854, FNEB7-bin-3_CDS_4443, FNEB7-bin-3_CDS_5599, FNEB7-bin-3_CDS_7396, FNEB7-bin-3_CDS_5116, FNEB7-bin-3_CDS_7188, FNEB7-bin-3_CDS_5718, FNEB7-bin-3_CDS_4239, FNEB7-bin-3_CDS_4874, FNEB7-bin-3_CDS_4975, FNEB7-bin-3_CDS_7417, FNEB7-bin-3_CDS_4855

Subsystem: Pantothenate and CoA biosynthesis